One subsystem of PlantCoreMetabolism v1.3.0 (NAMlab/PlantEd), a genome-scale metabolic model of an organism or community that the file does not name: 3 reactions.

- LEU + 2-KETOGLUTARATE <-> GLT + 2K-4CH3-PENTANOATE in the plastid. BRANCHED-CHAINAMINOTRANSFERLEU-RXN:Branched-chain amino acid aminotransferase (EC 2.6.1.42), no gene assigned.
- LEU + 2-KETOGLUTARATE <-> GLT + 2K-4CH3-PENTANOATE in the plastid. BRANCHED-CHAINAMINOTRANSFERLEU-RXN:Branched-chain amino acid aminotransferase (EC 2.6.1.42), no gene assigned.
- LEU + 2-KETOGLUTARATE <-> GLT + 2K-4CH3-PENTANOATE in the plastid. BRANCHED-CHAINAMINOTRANSFERLEU-RXN:Branched-chain amino acid aminotransferase (EC 2.6.1.42), no gene assigned.

Subsystem: leucinedegradationI